Purine metabolism in Limosilactobacillus reuteri
Subsystem of Lactobacillus reuteri strain 105p (Tjmoutinho/Lactobacillus), a genome-scale metabolic model of Limosilactobacillus reuteri. It holds 58 reactions and 45 genes.
The model file names no subsystems; reactions are grouped by the subsystem or pathway that their identifiers have in BiGG, VMH, KEGG or MetaCyc, so a group may be only a fragment of its pathway.

1. ATP phosphohydrolase (protein-secreting), EC 3.6.1.15, 3.6.1.3, 3.6.1.5
   H2O + ATP -> ADP + Phosphate + H+  (cytosol)
   Genes: 1598_._335_._peg_._2026 or 1598_._335_._peg_._47

2. guanosine-3',5'-bis(diphosphate) 3'-diphosphohydrolase, EC 3.1.7.2
   H2O + Guanosine 3',5'-bis(diphosphate) -> PPi + GDP  (cytosol)
   Genes: 1598_._335_._peg_._1658

3. ATP:AMP phosphotransferase, EC 2.7.4.3
   ATP + AMP + H+ <-> 2 ADP  (cytosol)
   Genes: 1598_._335_._peg_._1515

4. 2'-Deoxyguanosine 5'-triphosphate:oxydized-thioredoxin 2'-oxidoreductase, EC 1.17.4.2
   GTP + trdrd <-> H2O + dGTP + trdox  (cytosol)
   Genes: 1598_._335_._peg_._410

5. ATP:dGDP phosphotransferase, EC 2.7.4.6
   ATP + dGDP <-> ADP + dGTP  (cytosol)
   Genes: 1598_._335_._peg_._2025

6. 2'-Deoxyadenosine 5'-diphosphate:oxidized-thioredoxin 2'-oxidoreductase, EC 1.17.4.1
   ADP + trdrd <-> H2O + dADP + trdox  (cytosol)
   Genes: 1598_._335_._peg_._492 and 1598_._335_._peg_._493 and 1598_._335_._peg_._926

7. ATP:dAMP phosphotransferase, EC 2.7.4.11, 2.7.4.3
   ATP + H+ + dAMP <-> ADP + dADP  (cytosol)
   Genes: 1598_._335_._peg_._1515

8. ATP:dADP phosphotransferase, EC 2.7.4.6
   ATP + dADP <-> ADP + dATP  (cytosol)
   Genes: 1598_._335_._peg_._2025

9. 5-phosphoribosylamine:diphosphate phospho-alpha-D-ribosyltransferase (glutamate-amidating), EC 2.4.2.14
   H2O + L-Glutamine + PRPP -> PPi + L-Glutamate + H+ + 5-Phosphoribosylamine  (cytosol)
   Genes: 1598_._335_._peg_._1545

10. 5-Phospho-D-ribosylamine:glycine ligase (ADP-forming), EC 6.3.4.13
   ATP + Glycine + 5-Phosphoribosylamine -> ADP + Phosphate + H+ + GAR  (cytosol)
   Genes: 1598_._335_._peg_._1541

11. 10-Formyltetrahydrofolate:5'-phosphoribosylglycinamide formyltransferase, EC 2.1.2.2
   10-Formyltetrahydrofolate + GAR <-> H+ + Tetrahydrofolate + N-Formyl-GAR  (cytosol)
   Genes: 1598_._335_._peg_._1543 or 1598_._335_._peg_._1543

12. 10-Formyltetrahydrofolate:5'-phosphoribosyl-5-amino-4-imidazolecarboxamide formyltransferase, EC 2.1.2.3
   10-Formyltetrahydrofolate + AICAR <-> Tetrahydrofolate + FAICAR  (cytosol)
   Genes: 1598_._335_._peg_._1542 and 1598_._335_._peg_._1542

13. IMP 1,2-hydrolase (decyclizing), EC 2.1.2.3, 3.5.4.10
   H2O + IMP <-> FAICAR  (cytosol)
   Genes: 1598_._335_._peg_._1542 and 1598_._335_._peg_._1542

14. 5'-Phosphoribosylformylglycinamide:L-glutamine amido-ligase (ADP-forming), EC 6.3.5.3
   H2O + ATP + L-Glutamine + N-Formyl-GAR -> ADP + Phosphate + L-Glutamate + H+ + 5'-Phosphoribosylformylglycinamidine  (cytosol)
   Genes: 1598_._335_._peg_._1546 and 1598_._335_._peg_._1547 and 1598_._335_._peg_._1548

15. 2-(Formamido)-N1-(5-phosphoribosyl)acetamidine cyclo-ligase (ADP-forming), EC 6.3.3.1
   ATP + 5'-Phosphoribosylformylglycinamidine <-> ADP + Phosphate + H+ + AIR  (cytosol)
   Genes: 1598_._335_._peg_._1544 or 1598_._335_._peg_._1544

16. ATP:GDP phosphotransferase, EC 2.7.4.6
   ATP + GDP <-> ADP + GTP  (cytosol)
   Genes: 1598_._335_._peg_._2025

17. Adenosine 5'-monophosphate phosphohydrolase, EC 3.1.3.5
   H2O + AMP -> Phosphate + Adenosine  (cytosol)
   Genes: 1598_._335_._peg_._1440

18. Adenosine ribohydrolase, EC 3.2.2.1, 3.2.2.7, 3.2.2.8
   H2O + Adenosine <-> D-Ribose + Adenine  (cytosol)
   Genes: 1598_._335_._peg_._18

19. Xanthosine ribohydrolase, EC 3.2.2.1, 3.2.2.8
   H2O + Xanthosine <-> D-Ribose + XAN  (cytosol)
   Genes: 1598_._335_._peg_._18

20. Inosine ribohydrolase, EC 3.2.2.1, 3.2.2.2, 3.2.2.8
   H2O + Inosine <-> D-Ribose + HYXN  (cytosol)
   Genes: 1598_._335_._peg_._18

21. Guanosine ribohydrolase, EC 3.2.2.1, 3.2.2.8
   H2O + Guanosine <-> D-Ribose + Guanine  (cytosol)
   Genes: 1598_._335_._peg_._18

22. guanosine:phosphate alpha-D-ribosyltransferase, EC 2.4.2.1, 2.4.2.15
   Phosphate + Guanosine <-> Guanine + Ribose 1-phosphate  (cytosol)
   Genes: 1598_._335_._peg_._1571

23. GMP:diphosphate 5-phospho-alpha-D-ribosyltransferase, EC 2.4.2.22, 2.4.2.7, 2.4.2.8
   PRPP + Guanine -> PPi + H+ + GMP  (cytosol)
   Genes: 1598_._335_._peg_._1460 or 1598_._335_._peg_._1962

24. inosine-5'-phosphate:NADP+ oxidoreductase (aminating), EC 1.6.6.8, 1.7.1.7
   NADPH + 2 H+ + GMP -> NADP + NH3 + IMP  (cytosol)
   Genes: 1598_._335_._peg_._1614

25. IMP:L-aspartate ligase (GDP-forming), EC 6.3.4.4
   GTP + L-Aspartate + IMP -> Phosphate + GDP + 2 H+ + Adenylosuccinate  (cytosol)
   Genes: 1598_._335_._peg_._1613

26. N6-(1,2-dicarboxyethyl)AMP AMP-lyase (fumarate-forming), EC 4.3.2.2
   Adenylosuccinate <-> AMP + Fumarate  (cytosol)
   Genes: 1598_._335_._peg_._1550 or 1598_._335_._peg_._1550

27. 1-(5'-Phosphoribosyl)-5-amino-4-(N-succinocarboxamide)-imidazole AMP-lyase, EC 4.3.2.2
   SAICAR <-> H+ + Fumarate + AICAR  (cytosol)
   Genes: 1598_._335_._peg_._1550 or 1598_._335_._peg_._1550

28. Inosine 5'-monophosphate phosphohydrolase, EC 3.1.3.5, 3.1.3.99
   H2O + IMP -> Phosphate + Inosine  (cytosol)
   Genes: 1598_._335_._peg_._1440

29. inosine:phosphate alpha-D-ribosyltransferase, EC 2.4.2.1, 2.4.2.15
   Phosphate + Inosine <-> HYXN + Ribose 1-phosphate  (cytosol)
   Genes: 1598_._335_._peg_._1571

30. IMP:diphosphate phospho-D-ribosyltransferase, EC 2.4.2.8
   PRPP + HYXN -> PPi + H+ + IMP  (cytosol)
   Genes: 1598_._335_._peg_._1460 or 1598_._335_._peg_._1962

31. IMP:NAD+ oxidoreductase, EC 1.1.1.205
   H2O + NAD + IMP <-> NADH + H+ + XMP  (cytosol)
   Genes: 1598_._335_._peg_._1569

32. Xanthosine 5'-phosphate phosphohydrolase, EC 3.1.3.5
   H2O + XMP -> Phosphate + Xanthosine  (cytosol)
   Genes: 1598_._335_._peg_._1440

33. Xanthosine:orthophosphate ribosyltransferase, EC 2.4.2.-, 2.4.2.1
   Phosphate + Xanthosine <-> XAN + Ribose 1-phosphate  (cytosol)
   Genes: 1598_._335_._peg_._1571

34. XMP:pyrophosphate phosphoribosyltransferase, EC 2.4.2.22, 2.4.2.8
   PRPP + XAN -> PPi + H+ + XMP  (cytosol)
   Genes: (1598_._335_._peg_._1460 or 1598_._335_._peg_._1962) or 1598_._335_._peg_._1422

35. Adenosine:phosphate alpha-D-ribosyltransferase, EC 2.4.2.1
   Phosphate + Adenosine <-> Adenine + Ribose 1-phosphate  (cytosol)
   Genes: 1598_._335_._peg_._1571

36. AMP:diphosphate phospho-D-ribosyltransferase, EC 2.4.2.7, 2.4.2.8
   PRPP + Adenine -> PPi + AMP + H+  (cytosol)
   Genes: 1598_._335_._peg_._674

37. Deoxyadenosine:orthophosphate ribosyltransferase, EC 2.4.2.1
   Phosphate + Deoxyadenosine <-> Adenine + deoxyribose-1-phosphate  (cytosol)
   Genes: 1598_._335_._peg_._1571

38. Deoxyguanosine:orthophosphate ribosyltransferase, EC 2.4.2.1, 2.4.2.4
   Phosphate + Deoxyguanosine <-> Guanine + deoxyribose-1-phosphate  (cytosol)
   Genes: 1598_._335_._peg_._1571

39. Deoxyinosine:orthophosphate ribosyltransferase, EC 2.4.2.1, 2.4.2.4
   Phosphate + Deoxyinosine <-> HYXN + deoxyribose-1-phosphate  (cytosol)
   Genes: 1598_._335_._peg_._1571

40. urate-3-ribonucleoside:phosphate D-ribosyltransferase, EC 2.4.2.16
   Phosphate + Urate-3-ribonucleoside <-> Urate + Ribose 1-phosphate  (cytosol)
   Genes: 1598_._335_._peg_._1572

41. Guanosine 5'-monophosphate phosphohydrolase, EC 3.1.3.5
   H2O + GMP -> Phosphate + Guanosine  (cytosol)
   Genes: 1598_._335_._peg_._1440

42. ATP:GMP phosphotransferase, EC 2.7.4.8
   ATP + H+ + GMP <-> ADP + GDP  (cytosol)
   Genes: (1598_._335_._peg_._1852 or 1598_._335_._peg_._34) or (1598_._335_._peg_._1852 or 1598_._335_._peg_._34)

43. ATP:adenosine 5'-phosphotransferase, EC 2.7.1.20, 2.7.1.74
   ATP + Adenosine <-> ADP + AMP + H+  (cytosol)
   Genes: 1598_._335_._peg_._876

44. 1-(5-Phosphoribosyl)-5-amino-4-carboxyimidazole:L-aspartate ligase (ADP-forming), EC 6.3.2.6
   ATP + L-Aspartate + 5'-Phosphoribosyl-4-carboxy-5-aminoimidazole -> ADP + Phosphate + H+ + SAICAR  (cytosol)
   Genes: 1598_._335_._peg_._1549 or 1598_._335_._peg_._1544

45. ATP:IDP phosphotransferase, EC 2.7.4.6
   ATP + IDP <-> ADP + ITP  (cytosol)
   Genes: 1598_._335_._peg_._2025

46. ADPribose ribophosphohydrolase, EC 3.6.1.-, 3.6.1.13, 3.6.1.21
   H2O + ADPribose -> AMP + 2 H+ + ribose-5-phosphate  (cytosol)
   Genes: 1598_._335_._peg_._387 or 1598_._335_._peg_._615

47. ATP:GTP 3'-diphosphotransferase, EC 2.7.6.5
   ATP + GTP <-> AMP + 2 H+ + Guanosine 5'-triphosphate,3'-diphosphate  (cytosol)
   Genes: 1598_._335_._peg_._1658 or 1598_._335_._peg_._2050

48. Urea amidohydrolase, EC 3.5.1.5
   H2O + 2 H+ + Urea -> CO2 + 2 NH3  (cytosol)
   Genes: (1598_._335_._peg_._1388 and 1598_._335_._peg_._1389 and 1598_._335_._peg_._1390) or (1598_._335_._peg_._1385 and 1598_._335_._peg_._1386)

49. 2'-Deoxyguanosine 5'-diphosphate:oxidized-thioredoxin 2'-oxidoreductase, EC 1.17.4.1
   GDP + trdrd -> H2O + dGDP + trdox  (cytosol)
   Genes: 1598_._335_._peg_._492 and 1598_._335_._peg_._493 and 1598_._335_._peg_._926

50. ATP:(d)GMP phosphotransferase, EC 2.7.4.12, 2.7.4.8
   ATP + H+ + dGMP <-> ADP + dGDP  (cytosol)
   Genes: (1598_._335_._peg_._1852 or 1598_._335_._peg_._34) or (1598_._335_._peg_._1852 or 1598_._335_._peg_._34)

51. ATP:carbamate phosphotransferase, EC 2.7.2.2
   ATP + CO2 + NH3 <-> ADP + 2 H+ + Carbamoylphosphate  (cytosol)
   Genes: 1598_._335_._peg_._1216

52. 5-Hydroxyisourate amidohydrolase, EC 3.5.2.17
   H2O + 5-Hydroxyisourate -> H+ + 5-Hydroxy-2-oxo-4-ureido-2,5-dihydro-1H-imidazole-5-carboxylate  (cytosol)
   Genes: 1598_._335_._peg_._1562

53. rxn04457
   5-Hydroxy-2-oxo-4-ureido-2,5-dihydro-1H-imidazole-5-carboxylate -> CO2 + (R)-Allantoin  (cytosol)

54. 2'-Deoxyadenosine 5'-triphosphate:oxydized-thioredoxin 2'-oxidoreductase, EC 1.17.4.2
   ATP + trdrd -> H2O + dATP + trdox  (cytosol)
   Genes: 1598_._335_._peg_._410

55. 2'-Deoxyguanosine 5'-monophosphate phosphohydrolase, EC 3.1.3.5
   H2O + dGMP -> Phosphate + Deoxyguanosine  (cytosol)
   Genes: 1598_._335_._peg_._1440

56. ATP:deoxyguanosine 5'-phosphotransferase, EC 2.7.1.113
   ATP + Deoxyguanosine <-> ADP + H+ + dGMP  (cytosol)
   Genes: ((1598_._335_._peg_._2111 or 1598_._335_._peg_._443) and (1598_._335_._peg_._2111 or 1598_._335_._peg_._443)) or (1598_._335_._peg_._2111 or 1598_._335_._peg_._443)

57. ATP:deoxyadenosine 5'-phosphotransferase, EC 2.7.1.76
   ATP + Deoxyadenosine <-> ADP + H+ + dAMP  (cytosol)
   Genes: (1598_._335_._peg_._2111 or 1598_._335_._peg_._443) and (1598_._335_._peg_._2111 or 1598_._335_._peg_._443)

58. 2'-Deoxyadenosine 5'-monophosphate phosphohydrolase, EC 3.1.3.5
   H2O + dAMP -> Phosphate + Deoxyadenosine  (cytosol)
   Genes: 1598_._335_._peg_._1440